Reactions with no subsystem in Edwardsiella tarda C07-087
Subsystem of Path2Models BMID000000142259, a genome-scale metabolic model of Edwardsiella tarda C07-087. It holds 17 reactions and 50 genes.

1. succinate:acceptor oxidoreductase, EC 1.3.99.1
   AH2 + fumarate(2-) <=> succinate(2-) + an oxidized electron acceptor  (intracellular)
   Genes: ETAC_01455 or ETAC_01460 or ETAC_01465 or ETAC_01470 or ETAC_12425 or ETAC_12430 or ETAC_12435 or ETAC_12440

2. O3-acetyl-L-serine:thiosulfate 2-amino-2-carboxyethyltransferase (reducing, L-cysteine-forming), EC 2.5.1.47, 2.5.1.49, 4.2.99.8
   H(+) + thioredoxin + trioxidosulfanidosulfate(1-) + O-acetyl-L-serine zwitterion <=> thioredoxin disulfide + acetate + L-cysteine zwitterion + HSO(3)(-)  (intracellular)
   Genes: ETAC_05445

3. citrate oxaloacetate-lyase (forming acetate from the pro-S carboxymethyl group of citrate), EC 4.1.3.6
   citrate <=> acetate + oxaloacetate  (intracellular)
   Genes: ETAC_00940 or ETAC_00945 or ETAC_00950 or ETAC_12445

4. methanol:hydrogen-peroxide oxidoreductase, EC 1.11.1.21, 1.11.1.6, 1.11.1.7
   2 H2O + formaldehyde <=> methanol + hydrogen peroxide  (intracellular)
   Genes: ETAC_06465 or ETAC_04265

5. Cystathionine L-homocysteine-lyase (deaminating), EC 4.4.1.8
   H2O + cystathionine <=> homocysteine zwitterion + NH4(+) + pyruvate  (intracellular)
   Genes: ETAC_04635 or ETAC_05025 or ETAC_06700

6. 2-Acetolactate pyruvate-lyase (carboxylating), EC 2.2.1.6
   pyruvate + 2-Hydroxyethyl-ThPP <=> H(+) + 2-acetyllactate + Thiamine diphosphate  (intracellular)
   Genes: ETAC_00300 or ETAC_00305 or ETAC_03025 or ETAC_03030

7. pyruvate:NAD+ 2-oxidoreductase (CoA-acetylating), EC 1.2.1.-, 1.2.1.51, 1.2.4.1, 1.8.1.4, 2.3.1.12
   CoA + pyruvate + NAD(+) <=> NADH(2-) + CO(2) + acetyl-CoA(4-)  (intracellular)
   Genes: ETAC_02010 or ETAC_03195 or ETAC_03200 or ETAC_03205 or ETAC_04290 or ETAC_04360 or ETAC_10355 or ETAC_16715

8. Acetyl-CoA:carbon-dioxide ligase (ADP-forming), EC 6.4.1.2
   acetyl-CoA(4-) + Carboxybiotin-carboxyl-carrier protein <=> malonyl-CoA(5-) + Holo-[carboxylase]  (intracellular)
   Genes: ETAC_03640 or ETAC_11425 or ETAC_14995 or ETAC_15000

9. biotin-carboxyl-carrier-protein:carbon-dioxide ligase (ADP-forming), EC 6.3.4.14
   ATP + bicarbonate + Holo-[carboxylase] <=> Carboxybiotin-carboxyl-carrier protein + ADP + phosphate  (intracellular)
   Genes: ETAC_15000 or ETAC_03640 or ETAC_11425 or ETAC_14995

10. 2-Oxoglutarate dehydrogenase complex, EC 1.2.1.52, 1.2.4.2, 1.8.1.4, 2.3.1.61
   CoA + 2-oxoglutarate + NAD(+) <=> NADH(2-) + CO(2) + succinyl-CoA(5-)  (intracellular)
   Genes: ETAC_03205 or ETAC_12415 or ETAC_12420 or ETAC_16715

11. 2-oxoglutarate:[dihydrolipoyllysine-residue succinyltransferase]-lipoyllysine 2-oxidoreductase (decarboxylating, acceptor-succinylating), EC 1.2.4.2
   2 H(+) + 2-oxoglutarate + Enzyme N6-(lipoyl)lysine <=> CO(2) + [Dihydrolipoyllysine-residue succinyltransferase] S-succinyldihydrolipoyllysine  (intracellular)
   Genes: ETAC_03205 or ETAC_12415 or ETAC_12420 or ETAC_16715

12. R09094
   H(+) + formate <=> CO(2) + H2  (intracellular)
   Genes: ETAC_13965 or ETAC_13970 or ETAC_15930 or ETAC_15935 or ETAC_15940 or ETAC_15945

13. RXN-13158.c, EC 1.1.1.85
   NAD(+) + (2R,3S)-3-isopropylmalate(2-) <=> NADH(2-) + CO(2) + 4-methyl-2-oxopentanoate  (intracellular)
   Genes: ETAC_03005

14. L-Histidinol:NAD+ oxidoreductase, EC 1.1.1.23
   3 H(+) + 2 NADH(2-) + L-histidine zwitterion <=> L-histidinol(1+) + H2O + 2 NAD(+)  (intracellular)
   Genes: ETAC_10755

15. citrate hydroxymutase, EC 4.2.1.3
   isocitrate(3-) <=> citrate  (intracellular)
   Genes: ETAC_03215

16. 3-isopropylmalate dehydratase, EC 4.2.1.33
   (2S)-2-isopropylmalate(2-) <=> (2R,3S)-3-isopropylmalate(2-)  (intracellular)
   Genes: ETAC_03000 or ETAC_09310 or ETAC_02995 or ETAC_09055 or ETAC_09315

17. BIOMASS_REACTION
   glycine + L-tyrosine zwitterion + L-aspartate(1-) + L-lysinium(1+) + L-threonine zwitterion + L-isoleucine zwitterion + L-leucine zwitterion + L-valine zwitterion + L-argininium(1+) + L-asparagine zwitterion + glutamate(1-) + L-glutamine zwitterion + L-proline + L-histidine zwitterion + L-alanine zwitterion + L-serine + L-cysteine zwitterion + L-methionine zwitterion + L-phenylalanine + L-tryptophan zwitterion + AMP + GMP(3-) + CMP + UMP(2-) + dAMP + dGMP(2-) + dCMP(2-) + dTMP + glycogen + ATP => ADP + phosphate + biomass  (biomass)

Genes: ETAC_01455, ETAC_01460, ETAC_01465, ETAC_01470, ETAC_12425, ETAC_12430, ETAC_12435, ETAC_12440, ETAC_00940, ETAC_00945, ETAC_00950, ETAC_12445, ETAC_15000, ETAC_03640, ETAC_11425, ETAC_14995, ETAC_05445, ETAC_00300, ETAC_00305, ETAC_03025, ETAC_03030, ETAC_06465, ETAC_04265, ETAC_04635, ETAC_05025, ETAC_06700, ETAC_03215, ETAC_02010, ETAC_03195, ETAC_03200, ETAC_03205, ETAC_04290, ETAC_04360, ETAC_10355, ETAC_16715, ETAC_12415, ETAC_12420, ETAC_13965, ETAC_13970, ETAC_15930, ETAC_15935, ETAC_15940, ETAC_15945, ETAC_03005, ETAC_03000, ETAC_09310, ETAC_02995, ETAC_09055, ETAC_09315, ETAC_10755